Pyrimidine synthesis in Escherichia coli P0299438 11
Subsystem of AGORA2 Escherichia coli P0299438 11, a genome-scale metabolic model of Escherichia coli P0299438 11, version 2.01. It holds 23 reactions and 17 genes.

1. Carbamoyl-Phosphate Synthase (Glutamine-Hydrolysing), EC 6.3.5.5
   2 ATP + L-glutamine + H2O + Bicarbonate → 2 ADP + Carbamoyl phosphate + L-glutamate + 2 H+ + phosphate  (cytosol)
   Genes: 1116046.3.26_4.peg or 1116046.3.27_1.peg

2. aspartate carbamoyltransferase, EC 2.1.3.2
   L-aspartate + Carbamoyl phosphate → N-Carbamoyl-L-aspartate + H+ + phosphate  (cytosol)
   Genes: 1116046.3.4637_5.peg

3. Dihydroorotase, EC 3.5.2.3
   (S)-dihydroorotate + H2O ⇌ N-Carbamoyl-L-aspartate + H+  (cytosol)
   Genes: 1116046.3.1143_6.peg

4. CTP Synthase (Glutamine), EC 6.3.4.2
   ATP + L-glutamine + H2O + UTP → ADP + CTP + L-glutamate + 2 H+ + phosphate  (cytosol)
   Genes: 1116046.3.2985_19.peg

5. dihydoorotic acid dehydrogenase (quinone8), EC 1.3.5.2
   (S)-dihydroorotate + Ubiquinone-8 → Orotate + Ubiquinol-8  (cytosol)
   Genes: 1116046.3.1027_7.peg

6. Orotidine-5-phosphate pyrophosphate phosphoribosyltransferase, EC 2.4.2.10
   Orotate + 5-Phospho-alpha-D-ribose 1-diphosphate → Orotidine 5-phosphate + Diphosphate  (cytosol)
   Genes: 1116046.3.3958_13.peg

7. Orotidine-5-Phosphate Decarboxylase, EC 4.1.1.23
   H+ + Orotidine 5-phosphate → CO2 + UMP  (cytosol)
   Genes: 1116046.3.1408_14.peg

8. dihydroorotic acid (menaquinone-8), EC 1.3.5.2
   (S)-dihydroorotate + Menaquinone 8 → Menaquinol 8 + Orotate  (cytosol)
   Genes: 1116046.3.1027_7.peg

9. Uridine Kinase (ATP:Uridine), EC 2.7.1.213, 2.7.1.48
   ATP + Uridine → ADP + H+ + UMP  (cytosol)
   Genes: ECP029943811_RS11350

10. cytidine kinase (dCTP:Cytidine), EC 2.7.1.48
   Cytidine + dCTP → CMP + dCDP + H+  (cytosol)
   Genes: ECP029943811_RS11350

11. cytidine kinase (dUTP:Cytidine), EC 2.7.1.48
   Cytidine + dUTP → CMP + dUDP + H+  (cytosol)
   Genes: ECP029943811_RS11350

12. cytidine kinase (dATP:Cytidine), EC 2.7.1.48
   Cytidine + dATP → CMP + dADP + H+  (cytosol)
   Genes: ECP029943811_RS11350

13. cytidine kinase (dGTP:Cytidine), EC 2.7.1.48
   Cytidine + dGTP → CMP + dGDP + H+  (cytosol)
   Genes: ECP029943811_RS11350

14. cytidine kinase (dTTP:Cytidine), EC 2.7.1.48
   Cytidine + dTTP → CMP + dTDP + H+  (cytosol)
   Genes: ECP029943811_RS11350

15. uridine kinase (GTP:Uridine), EC 2.7.1.48
   GTP + Uridine → GDP + H+ + UMP  (cytosol)
   Genes: ECP029943811_RS11350

16. uridine kinase (ITP:Uridine), EC 2.7.1.48
   ITP(3-) + Uridine → H+ + IDP(3-) + UMP  (cytosol)
   Genes: ECP029943811_RS11350

17. uridine kinase (UTP:Uridine), EC 2.7.1.48
   Uridine + UTP → H+ + UDP + UMP  (cytosol)
   Genes: ECP029943811_RS11350

18. uridine kinase (dCTP:Uridine), EC 2.7.1.48
   dCTP + Uridine → dCDP + H+ + UMP  (cytosol)
   Genes: ECP029943811_RS11350

19. uridine kinase (dUTP:Uridine), EC 2.7.1.48
   dUTP + Uridine → dUDP + H+ + UMP  (cytosol)
   Genes: ECP029943811_RS11350

20. uridine kinase (dATP:Uridine), EC 2.7.1.48
   dATP + Uridine → dADP + H+ + UMP  (cytosol)
   Genes: ECP029943811_RS11350

21. uridine kinase (dGTP:Uridine), EC 2.7.1.48
   dGTP + Uridine → dGDP + H+ + UMP  (cytosol)
   Genes: ECP029943811_RS11350

22. uridine kinase (dTTP:Uridine), EC 2.7.1.48
   dTTP + Uridine → dTDP + H+ + UMP  (cytosol)
   Genes: ECP029943811_RS11350

23. yUMP synthetase, EC 4.2.1.70
   alpha-D-Ribose 5-phosphate + uracil ⇌ H2O + Pseudouridine 5-phosphate  (cytosol)
   Genes: (ECP029943811_RS17960 and ECP029943811_RS12840) or (ECP029943811_RS00280 and ECP029943811_RS12210 and ECP029943811_RS14410 and ECP029943811_RS07185 and ECP029943811_RS06025 and ECP029943811_RS06515)

Genes: 1116046.3.4637_5.peg, 1116046.3.26_4.peg, 1116046.3.27_1.peg, 1116046.3.2985_19.peg, 1116046.3.1027_7.peg, 1116046.3.1143_6.peg, 1116046.3.1408_14.peg, 1116046.3.3958_13.peg, ECP029943811_RS11350, ECP029943811_RS17960, ECP029943811_RS12840, ECP029943811_RS00280, ECP029943811_RS12210, ECP029943811_RS14410, ECP029943811_RS07185, ECP029943811_RS06025, ECP029943811_RS06515